A KEGG organism pathway
Organism: Sinorhizobium meliloti 1021 (Prokaryotes > Bacteria > Alphaproteobacteria > Sinorhizobium)
Projected from a reference pathway through KEGG orthologs, so not all of it need apply to this organism.

## Reaction sequence 1
(1) 5-Phospho-alpha-D-ribose 1-diphosphate <=> 1-(5-Phospho-D-ribosyl)-ATP. 1-(5-Phospho-D-ribosyl)-ATP + Diphosphate <=> ATP + 5-Phospho-alpha-D-ribose 1-diphosphate (R01071, EC 2.4.2.17). Catalysed by ATP phosphoribosyltransferase: hisG (SMc00917); ATP phosphoribosyltransferase regulatory subunit: hisZ (SMc00918).
(2) 1-(5-Phospho-D-ribosyl)-ATP => Phosphoribosyl-AMP. 1-(5-Phospho-D-ribosyl)-ATP + H2O <=> Phosphoribosyl-AMP + Diphosphate (R04035, EC 3.6.1.31). Catalysed by phosphoribosyl-ATP pyrophosphohydrolase: hisE (SMc02568).
(3) Phosphoribosyl-AMP => 5-(5-Phospho-D-ribosylaminoformimino)-1-(5-phosphoribosyl)-imidazole-4-carboxamide. Phosphoribosyl-AMP + H2O <=> 5-(5-Phospho-D-ribosylaminoformimino)-1-(5-phosphoribosyl)-imidazole-4-carboxamide (R04037, EC 3.5.4.19). Catalysed by phosphoribosyl-AMP cyclohydrolase: hisI (SMc01004).
(4) 5-(5-Phospho-D-ribosylaminoformimino)-1-(5-phosphoribosyl)-imidazole-4-carboxamide <=> N-(5'-Phospho-D-1'-ribulosylformimino)-5-amino-1-(5''-phospho-D-ribosyl)-4-imidazolecarboxamide (R04640, EC 5.3.1.16). Catalysed by phosphoribosylformimino-5-aminoimidazole carboxamide ribotide isomerase: hisA (SMc02570).
(5) N-(5'-Phospho-D-1'-ribulosylformimino)-5-amino-1-(5''-phospho-D-ribosyl)-4-imidazolecarboxamide => D-erythro-1-(Imidazol-4-yl)glycerol 3-phosphate. N-(5'-Phospho-D-1'-ribulosylformimino)-5-amino-1-(5''-phospho-D-ribosyl)-4-imidazolecarboxamide + L-Glutamine <=> D-erythro-1-(Imidazol-4-yl)glycerol 3-phosphate + 1-(5'-Phosphoribosyl)-5-amino-4-imidazolecarboxamide + L-Glutamate (R04558, EC 4.3.2.10). Catalysed by imidazole glycerol-phosphate synthase subunit HisF: hisF (SMc02569); imidazole glycerol-phosphate synthase subunit HisH: hisH (SMc02572).
(6) D-erythro-1-(Imidazol-4-yl)glycerol 3-phosphate => 3-(Imidazol-4-yl)-2-oxopropyl phosphate. D-erythro-1-(Imidazol-4-yl)glycerol 3-phosphate <=> 3-(Imidazol-4-yl)-2-oxopropyl phosphate + H2O (R03457, EC 4.2.1.19). Catalysed by imidazoleglycerol-phosphate dehydratase: hisB (SMc02574).
(7) 3-(Imidazol-4-yl)-2-oxopropyl phosphate <=> L-Histidinol phosphate. L-Histidinol phosphate + 2-Oxoglutarate <=> 3-(Imidazol-4-yl)-2-oxopropyl phosphate + L-Glutamate (R03243, EC 2.6.1.9). Catalysed by histidinol-phosphate aminotransferase: hisC3 (SMa0387), hisC1 (SMc00710), hisC4 (SMc02393), hisC2 (SMc03885).
(8) L-Histidinol phosphate => L-Histidinol. L-Histidinol phosphate + H2O <=> L-Histidinol + Orthophosphate (R03013, EC 3.1.3.15). Catalysed by histidinol-phosphatase: SMa0483, SMc04042.
(9) L-Histidinol => L-Histidinal. L-Histidinol + NAD+ <=> L-Histidinal + NADH + H+ (R03012, EC 1.1.1.23). Catalysed by histidinol dehydrogenase: hisD2 (SMa0398), hisD1 (SMc02307).
(10) L-Histidinal => L-Histidine. L-Histidinal + H2O + NAD+ <=> L-Histidine + NADH + H+ (R01163, EC 1.1.1.23). Catalysed by histidinol dehydrogenase: hisD2, hisD1.

## Reaction sequence 2
(1) L-Histidine => Urocanate. L-Histidine <=> Urocanate + Ammonia (R01168, EC 4.3.1.3). Catalysed by histidine ammonia-lyase: hutH1 (SM_b21165), SMa0306, hutH2 (SMc00669).
(2) Urocanate => 4-Imidazolone-5-propanoate. 4-Imidazolone-5-propanoate <=> Urocanate + H2O (R02914, EC 4.2.1.49). Catalysed by urocanate hydratase: hutU (SM_b21163).
(3) 4-Imidazolone-5-propanoate => N-Formimino-L-glutamate. 4-Imidazolone-5-propanoate + H2O <=> N-Formimino-L-glutamate (R02288, EC 3.5.2.7). Catalysed by imidazolonepropionase: hutI (SM_b21166).
(4) N-Formimino-L-glutamate => N-Formyl-L-glutamate. N-Formimino-L-glutamate + H2O <=> N-Formyl-L-glutamate + Ammonia (R02286, EC 3.5.3.13). Catalysed by formimidoylglutamate deiminase: SMc00673.
(5) N-Formyl-L-glutamate => L-Glutamate. N-Formyl-L-glutamate + H2O <=> Formate + L-Glutamate (R00525, EC 3.5.1.68). Catalysed by N-formylglutamate deformylase: hutG (SM_b21164).

## Further reactions
  L-Glutamate + L-Cysteine => gamma-L-Glutamyl-L-cysteine. ATP + L-Glutamate + L-Cysteine <=> ADP + Orthophosphate + gamma-L-Glutamyl-L-cysteine (R00894, EC 6.3.2.2). Catalysed by glutamate---cysteine ligase: gsh1 (SMc00825).
  Imidazole-4-acetaldehyde => Imidazole-4-acetate. Imidazole-4-acetaldehyde + NAD+ + H2O <=> Imidazole-4-acetate + NADH + H+ (R04065, EC 1.2.1.3). Catalysed by aldehyde dehydrogenase (NAD+): SM_b21301, SMa1844, puuC (SMc01971).

This pathway is Histidine metabolism - Sinorhizobium meliloti 1021.
KEGG pathway sme00340
Class: Metabolism > Amino acid metabolism

## Modules complete in this genome
  Histidine biosynthesis, PRPP => histidine (M00026)
  Histidine degradation, histidine => N-formiminoglutamate => glutamate (M00045)
